Metabolic pathways - Bradyrhizobium cosmicum (part 8 of 10)
KEGG pathway brs01100
Organism: Bradyrhizobium cosmicum (Prokaryotes > Bacteria > Alphaproteobacteria > Bradyrhizobium)
The steps and any description are KEGG's general ones. This genome's genes are matched to them by orthology.

[Further reactions]
  Sulfite <=> Sulfate. Sulfite + H2O + 2 Ferricytochrome c <=> Sulfate + 2 Ferrocytochrome c + 2 H+ (R00528, EC 1.8.2.1). Catalysed by sulfite dehydrogenase (cytochrome) subunit B: S23_58820; sulfite dehydrogenase (cytochrome) subunit A: S23_58810.
  AMP <=> Adenine. AMP + H2O <=> Adenine + D-Ribose 5-phosphate (R00182, EC 3.2.2.4). Catalysed by AMP nucleosidase: amn (S23_08740).
  Adenosine <=> Adenine. Adenosine + Orthophosphate <=> Adenine + alpha-D-Ribose 1-phosphate (R01561, EC 2.4.2.1). Catalysed by purine-nucleoside/S-methyl-5'-thioadenosine phosphorylase / adenosine deaminase: S23_60700.
  AMP <=> Adenine. AMP + Diphosphate <=> Adenine + 5-Phospho-alpha-D-ribose 1-diphosphate (R00190, EC 2.4.2.7). Catalysed by adenine phosphoribosyltransferase: apt (S23_54980).
  ATP <=> AMP. ATP + H2O <=> AMP + Diphosphate (R00087, EC 3.6.1.9). Catalysed by nucleoside triphosphate diphosphatase: S23_36880.
  ATP <=> 3',5'-Cyclic AMP. ATP <=> 3',5'-Cyclic AMP + Diphosphate (R00089, EC 4.6.1.1). Catalysed by adenylate cyclase: S23_08620, S23_26070, S23_26150, cyaB, S23_53320, S23_56900, S23_57490, S23_58800, S23_62390.
  3',5'-Cyclic AMP <=> AMP. 3',5'-Cyclic AMP + H2O <=> AMP (R00191, EC 3.1.4.53). Catalysed by 3',5'-cyclic-AMP phosphodiesterase: S23_41220, S23_50280.
  dATP <=> dADP. dATP + Pyruvate <=> dADP + Phosphoenolpyruvate (R01138, EC 2.7.1.40). Catalysed by pyruvate kinase: pykA.
  dADP <=> dAMP. ATP + dAMP <=> ADP + dADP (R01547, EC 2.7.4.3). Catalysed by adenylate kinase: S23_29010.
  dAMP <=> Deoxyadenosine. dAMP + H2O <=> Deoxyadenosine + Orthophosphate (R02088, EC 3.1.3.5, 3.1.3.89). Catalysed by 5'-nucleotidase: S23_53180; 5'/3'-nucleotidase: surE; 5'-nucleotidase: S23_38610, S23_54300.
  Methanesulfonic acid <=> Sulfite. Methanesulfonic acid + Reduced FMN + Oxygen <=> FMN + Sulfite + H2O + Formaldehyde (R10206, EC 1.14.14.34, 1.14.14.5). Catalysed by alkanesulfonate monooxygenase: ssuD (S23_12940), S23_57860.
  Methanethiol <=> Dimethyl sulfide. S-Adenosyl-L-methionine + Methanethiol <=> S-Adenosyl-L-homocysteine + Dimethyl sulfide (R11546, EC 2.1.1.334). Catalysed by methanethiol S-methyltransferase: S23_08390, S23_25090.
  L-Methionine <=> Methanethiol. L-Methionine + H2O <=> Methanethiol + Ammonia + 2-Oxobutanoate (R00654, EC 4.4.1.11). Catalysed by methionine-gamma-lyase: mdeA (S23_23430).
  Cob(II)yrinate a,c diamide <=> Cob(I)yrinate a,c diamide. 2 Cob(II)yrinate a,c diamide + Reduced FMN <=> 2 Cob(I)yrinate a,c diamide + FMN + 2 H+ (R05218, EC 1.16.8.-). Catalysed by cob(II)yrinic acid a,c-diamide reductase: hpaC (S23_59150).
  Cob(I)yrinate a,c diamide <=> Adenosyl cobyrinate a,c diamide. Cob(I)yrinate a,c diamide + ATP <=> Adenosyl cobyrinate a,c diamide + Triphosphate (R05220, EC 2.5.1.17). Catalysed by cob(I)alamin adenosyltransferase: S23_64180; cob(I)alamin adenosyltransferase: cobO.
  Phytyl diphosphate <=> Geranylgeranyl diphosphate. Geranylgeranyl diphosphate + 3 H+ + 3 NADPH <=> Phytyl diphosphate + 3 NADP+ (R02063, EC 1.3.1.83). Catalysed by geranylgeranyl diphosphate/geranylgeranyl-bacteriochlorophyllide a reductase: bchP (S23_19290).
  1-(5'-Phosphoribosyl)-5-amino-4-imidazolecarboxamide <=> 5-Amino-4-imidazolecarboxyamide. 1-(5'-Phosphoribosyl)-5-amino-4-imidazolecarboxamide + Diphosphate <=> 5-Amino-4-imidazolecarboxyamide + 5-Phospho-alpha-D-ribose 1-diphosphate (R04378, EC 2.4.2.7). Catalysed by adenine phosphoribosyltransferase: apt.
  Hypoxanthine <=> Adenine. Adenine + H2O <=> Hypoxanthine + Ammonia (R01244, EC 3.5.4.2). Catalysed by adenine deaminase: S23_48330.
  all-trans-Neurosporene <=> Chloroxanthin. all-trans-Neurosporene + H2O <=> Chloroxanthin (R07532, EC 4.2.1.131). Catalysed by carotenoid 1,2-hydratase: crtC.
  Chloroxanthin <=> 3,4-Dihydrospheroidene. Chloroxanthin + S-Adenosyl-L-methionine <=> 3,4-Dihydrospheroidene + S-Adenosyl-L-homocysteine (R07533, EC 2.1.1.210). Catalysed by demethylspheroidene O-methyltransferase: crtF.
  Chloroxanthin <=> Demethylspheroidene (R07534, EC 1.3.99.27). Catalysed by 1-hydroxycarotenoid 3,4-desaturase: crtD.
  Demethylspheroidene <=> Spheroidene. Demethylspheroidene + S-Adenosyl-L-methionine <=> Spheroidene + S-Adenosyl-L-homocysteine (R07535, EC 2.1.1.210). Catalysed by demethylspheroidene O-methyltransferase: crtF.
  Spheroidene <=> Hydroxyspheroidene. Spheroidene + H2O <=> Hydroxyspheroidene (R07536, EC 4.2.1.131). Catalysed by carotenoid 1,2-hydratase: crtC.
  Spheroidenone <=> Hydroxyspheroidenone. Spheroidenone + H2O <=> Hydroxyspheroidenone (R07539, EC 4.2.1.131). Catalysed by carotenoid 1,2-hydratase: crtC.
  Dimethylallyl diphosphate <=> tRNA containing 6-isopentenyladenosine. Dimethylallyl diphosphate + tRNA adenine <=> Diphosphate + tRNA containing 6-isopentenyladenosine (R01122, EC 2.5.1.75). Catalysed by tRNA dimethylallyltransferase: S23_18340.
  alpha-D-Glucose <=> D-Fructose (R00878, EC 5.3.1.5). Catalysed by xylose isomerase: xylA (S23_66990).
  D-Fructose <=> D-Fructose 6-phosphate. ATP + D-Fructose <=> ADP + D-Fructose 6-phosphate (R00760, EC 2.7.1.4). Catalysed by fructokinase: S23_47710.
  D-Fructose 1-phosphate <=> Glycerone phosphate. D-Fructose 1-phosphate <=> Glycerone phosphate + D-Glyceraldehyde (R02568, EC 4.1.2.13). Catalysed by fructose-bisphosphate aldolase, class I: S23_10960; fructose-bisphosphate aldolase, class II: S23_10970, cbbA.
  D-Mannose <=> D-Mannose 6-phosphate. Protein N(pi)-phospho-L-histidine + D-Mannose <=> Protein histidine + D-Mannose 6-phosphate (R02630, EC 2.7.1.191). Catalysed by mannose PTS system EIIA component: S23_07580.
  alpha-D-Glucose <=> beta-D-Glucose (R01602, EC 5.1.3.3). Catalysed by aldose 1-epimerase: S23_47910.
  beta-D-Glucose <=> beta-D-Glucose 6-phosphate. ATP + beta-D-Glucose <=> ADP + beta-D-Glucose 6-phosphate (R01600, EC 2.7.1.2). Catalysed by glucokinase: S23_35620.
  CTP <=> CMP. CTP + H2O <=> CMP + Diphosphate (R00515, EC 3.6.1.9, 3.6.1.-). Catalysed by nucleoside triphosphate diphosphatase: S23_36880; nucleoside triphosphate pyrophosphatase: S23_01980, maf (S23_65330).
  CMP <=> Cytidine. CMP + H2O <=> Cytidine + Orthophosphate (R00511, EC 3.1.3.5). Catalysed by 5'-nucleotidase: S23_53180; 5'/3'-nucleotidase: surE.
  Cytidine <=> Uridine. Cytidine + H2O <=> Uridine + Ammonia (R01878, EC 3.5.4.5). Catalysed by cytidine deaminase: S23_11150.
  Uracil <=> Cytosine. Cytosine + H2O <=> Uracil + Ammonia (R00974, EC 3.5.4.1). Catalysed by cytosine/creatinine deaminase: S23_43960; cytosine/creatinine deaminase: S23_33870.
  CDP <=> CMP. ATP + CMP <=> ADP + CDP (R00512, EC 2.7.4.25). Catalysed by CMP/dCMP kinase: cmk (S23_00940).
  dCTP <=> dUTP. dCTP + H2O <=> dUTP + Ammonia (R02325, EC 3.5.4.13). Catalysed by dCTP deaminase: dcd (S23_67130).
  dUDP <=> dUMP. ATP + dUMP <=> ADP + dUDP (R02098, EC 2.7.4.9). Catalysed by dTMP kinase: tmk.
  L-Lysine <=> (3S)-3,6-Diaminohexanoate (R00461, EC 5.4.3.2). Catalysed by lysine 2,3-aminomutase: S23_38880.
  D-Lysine <=> 6-Amino-2-oxohexanoate. D-Lysine + 2-Oxo acid <=> 6-Amino-2-oxohexanoate + D-Amino acid (R02851, EC 2.6.1.21). Catalysed by D-alanine transaminase: S23_62140.
  Cadaverine <=> 5-Aminopentanal. Cadaverine + H2O + Oxygen <=> 5-Aminopentanal + Ammonia + Hydrogen peroxide (R06740, EC 1.4.3.21). Catalysed by primary-amine oxidase: S23_36690, S23_45520.
  L-Serine <=> 5,10-Methylenetetrahydromethanopterin. L-Serine + 5,6,7,8-Tetrahydromethanopterin <=> 5,10-Methylenetetrahydromethanopterin + Glycine + H2O (R09099, EC 2.1.2.1). Catalysed by glycine hydroxymethyltransferase: glyA.
  D-Glycerate <=> 2-Hydroxy-3-oxopropanoate. D-Glycerate + NAD+ <=> 2-Hydroxy-3-oxopropanoate + NADH + H+ (R01745, EC 1.1.1.60). Catalysed by 2-hydroxy-3-oxopropionate reductase: S23_41940, S23_48300.
  D-Glycerate <=> 2-Hydroxy-3-oxopropanoate. D-Glycerate + NADP+ <=> 2-Hydroxy-3-oxopropanoate + NADPH + H+ (R01747, EC 1.1.1.60). Catalysed by 2-hydroxy-3-oxopropionate reductase: S23_41940, S23_48300.
  N-Acetyl-D-glucosamine <=> N-Acetyl-alpha-D-glucosamine 1-phosphate. N-Acetyl-D-glucosamine + ATP <=> N-Acetyl-alpha-D-glucosamine 1-phosphate + ADP (R08968, EC 2.7.1.162, 2.7.1.-). Catalysed by N-acetylmuramate 1-kinase: S23_00770.
  Chitobiose <=> N-Acetyl-D-glucosamine. Chitobiose + H2O <=> 2 N-Acetyl-D-glucosamine (R00022, EC 3.2.1.52). Catalysed by beta-N-acetylhexosaminidase: S23_34110, S23_62320.
  Uroporphyrinogen I <=> Coproporphyrinogen I. Uroporphyrinogen I <=> Coproporphyrinogen I + 4 CO2 (R04972, EC 4.1.1.37). Catalysed by uroporphyrinogen decarboxylase: hemE.
  Protoporphyrin <=> Magnesium protoporphyrin. ATP + Protoporphyrin + Magnesium cation + H2O <=> ADP + Orthophosphate + Magnesium protoporphyrin + 2 H+ (R03877, EC 6.6.1.1). Catalysed by magnesium chelatase subunit H: bchH (S23_19400); magnesium chelatase subunit D: bchD (S23_19050); magnesium chelatase subunit I: bchI (S23_19040).
  Magnesium protoporphyrin <=> Magnesium protoporphyrin monomethyl ester. S-Adenosyl-L-methionine + Magnesium protoporphyrin <=> S-Adenosyl-L-homocysteine + Magnesium protoporphyrin monomethyl ester (R04237, EC 2.1.1.11). Catalysed by magnesium-protoporphyrin O-methyltransferase: bchM (S23_19420).
  Links NADPH + Magnesium protoporphyrin monomethyl ester and NADP+ + Divinylprotochlorophyllide. Magnesium protoporphyrin monomethyl ester + 3 NADPH + 3 H+ + 3 Oxygen <=> Divinylprotochlorophyllide + 3 NADP+ + 5 H2O (R10068, EC 1.14.13.81). Catalysed by magnesium-protoporphyrin IX monomethyl ester (oxidative) cyclase: acsF (S23_19480).
  Chlorophyllide <=> Chlorophyll a. Chlorophyllide + Phytyl diphosphate <=> Chlorophyll a + Diphosphate (R06284, EC 2.5.1.62). Catalysed by chlorophyll/bacteriochlorophyll a synthase: bchG (S23_19270).
  Protochlorophyllide <=> Chlorophyllide. Chlorophyllide + Oxidized ferredoxin + 2 ADP + 2 Orthophosphate <=> Protochlorophyllide + Reduced ferredoxin + 2 ATP + 2 H2O (R06282, EC 1.3.7.7). Catalysed by light-independent protochlorophyllide reductase subunit L: bchL (S23_19410); light-independent protochlorophyllide reductase subunit N: bchN (S23_19380); light-independent protochlorophyllide reductase subunit B: bchB (S23_19390).
  Heme <=> Heme O. Heme + H2O + trans,trans-Farnesyl diphosphate <=> Heme O + Diphosphate (R07411, EC 2.5.1.141). Catalysed by heme o synthase: coxE (S23_07920).
  Heme O <=> Heme A. Heme O + H2O + 2 Acceptor <=> Heme A + 2 Reduced acceptor (R07412, EC 1.17.99.9). Catalysed by heme a synthase: cox15 (S23_32170).
  Heme <=> Biliverdin. Heme + 6 Reduced ferredoxin + 3 Oxygen + 6 H+ <=> Biliverdin + Fe2+ + CO + 6 Oxidized ferredoxin + 3 H2O (R11579, EC 1.14.15.20). Catalysed by heme oxygenase (biliverdin-producing, ferredoxin): hmuO (S23_19350).
  Hydroxyproline <=> L-1-Pyrroline-3-hydroxy-5-carboxylate. Hydroxyproline + NAD+ <=> L-1-Pyrroline-3-hydroxy-5-carboxylate + NADH + H+ (R03291, EC 1.5.1.2). Catalysed by pyrroline-5-carboxylate reductase: proC.
  Hydroxyproline <=> L-1-Pyrroline-3-hydroxy-5-carboxylate. Hydroxyproline + NADP+ <=> L-1-Pyrroline-3-hydroxy-5-carboxylate + NADPH + H+ (R03293, EC 1.5.1.2). Catalysed by pyrroline-5-carboxylate reductase: proC.
  alpha-D-Ribose 1-phosphate <=> D-Ribose 5-phosphate (R01057, EC 5.4.2.2). Catalysed by phosphoglucomutase: celB; phosphomannomutase / phosphoglucomutase: S23_66610.
  UMP <=> UTP. UTP + H2O <=> UMP + Diphosphate (R00662, EC 3.6.1.9, 3.6.1.-). Catalysed by nucleoside triphosphate diphosphatase: S23_36880; nucleoside triphosphate pyrophosphatase: S23_01980, maf.
  UMP <=> Uridine. UMP + H2O <=> Uridine + Orthophosphate (R00963, EC 3.1.3.5). Catalysed by 5'-nucleotidase: S23_53180; 5'/3'-nucleotidase: surE.
  UMP <=> Uracil. UMP + Diphosphate <=> Uracil + 5-Phospho-alpha-D-ribose 1-diphosphate (R00966, EC 2.4.2.9). Catalysed by uracil phosphoribosyltransferase: S23_15220, upp (S23_58630).
  Thiamin diphosphate <=> Thiamin triphosphate. Thiamin diphosphate + ADP <=> Thiamin triphosphate + AMP (R11319, EC 2.7.4.3). Catalysed by adenylate kinase: S23_29010.
  Inositol 1-phosphate <=> myo-Inositol. Inositol 1-phosphate + H2O <=> myo-Inositol + Orthophosphate (R01185, EC 3.1.3.25). Catalysed by myo-inositol-1(or 4)-monophosphatase: suhB, S23_61450.
  Triacylated phosphatidyl-myo-inositol monomannoside <=> Triacylated phosphatidyl-myo-inositol dimannoside. GDP-D-mannose + Triacylated phosphatidyl-myo-inositol monomannoside <=> GDP + Triacylated phosphatidyl-myo-inositol dimannoside (R12041, EC 2.4.1.346). Catalysed by phosphatidyl-myo-inositol dimannoside synthase: S23_56550.
  Phosphatidyl-myo-inositol monomannoside <=> Phosphatidyl-myo-inositol dimannoside. GDP-D-mannose + Phosphatidyl-myo-inositol monomannoside <=> GDP + Phosphatidyl-myo-inositol dimannoside (R12040, EC 2.4.1.346). Catalysed by phosphatidyl-myo-inositol dimannoside synthase: S23_56550.
  Menaquinone <=> Menaquinol. Menaquinone + H+ + NADH <=> Menaquinol + NAD+ (R02964, EC 1.6.5.2). Catalysed by NAD(P)H dehydrogenase (quinone): wrbA (S23_61920); NAD(P)H dehydrogenase (quinone): S23_14500.
  4-Hydroxybenzoate <=> 3,4-Dihydroxybenzoate. 4-Hydroxybenzoate + Oxygen + NADPH + H+ <=> 3,4-Dihydroxybenzoate + NADP+ + H2O (R01298, EC 1.14.13.2). Catalysed by p-hydroxybenzoate 3-monooxygenase: pobA (S23_09490), pobA (S23_56910).
  2-Polyprenyl-6-methoxyphenol <=> 2-Polyprenyl-6-methoxy-1,4-benzoquinone. 2-Polyprenyl-6-methoxyphenol + Oxygen <=> 2-Polyprenyl-6-methoxy-1,4-benzoquinone + H2O (R08773, EC 1.14.13.-). Catalysed by 2-octaprenyl-6-methoxyphenol hydroxylase: S23_02330, S23_35250.
  2-Polyprenyl-6-methoxy-1,4-benzoquinone <=> 2-Polyprenyl-3-methyl-6-methoxy-1,4-benzoquinone. 2-Polyprenyl-6-methoxy-1,4-benzoquinone + S-Adenosyl-L-methionine <=> 2-Polyprenyl-3-methyl-6-methoxy-1,4-benzoquinone + S-Adenosyl-L-homocysteine (R08774). Catalysed by demethylmenaquinone methyltransferase / 2-methoxy-6-polyprenyl-1,4-benzoquinol methylase: ubiE.
  Links Ubiquinol and Ubiquinone. 2 Ubiquinol + Oxygen + 4 H+ <=> 2 Ubiquinone + 2 H2O + 4 H+ (R11325, EC 7.1.1.7). Catalysed by cytochrome bd ubiquinol oxidase subunit I: S23_13360, S23_67810; cytochrome bd ubiquinol oxidase subunit II: S23_13370, S23_67820.
  Links Ubiquinol and Ubiquinone. 2 Ubiquinol + Oxygen + 8 H+ <=> 2 Ubiquinone + 2 H2O + 8 H+ (R11335, EC 7.1.1.3). Catalysed by cytochrome o ubiquinol oxidase subunit II: cyoA (S23_06530), coxW (S23_52800); cytochrome o ubiquinol oxidase subunit I: cyoB (S23_06520), coxX (S23_52790).
  meso-2,6-Diaminoheptanedioate <=> UDP-N-acetylmuramoyl-L-alanyl-gamma-D-glutamyl-meso-2,6-diaminopimelate. ATP + UDP-N-acetylmuramoyl-L-alanyl-D-glutamate + meso-2,6-Diaminoheptanedioate <=> ADP + Orthophosphate + UDP-N-acetylmuramoyl-L-alanyl-gamma-D-glutamyl-meso-2,6-diaminopimelate (R02788, EC 6.3.2.13). Catalysed by UDP-N-acetylmuramoyl-L-alanyl-D-glutamate--2,6-diaminopimelate ligase: murE (S23_17140).
  UDP-N-acetylmuramoyl-L-alanyl-gamma-D-glutamyl-meso-2,6-diaminopimelate <=> UDP-N-acetylmuramoyl-L-alanyl-D-glutamyl-6-carboxy-L-lysyl-D-alanyl-D-alanine. ATP + UDP-N-acetylmuramoyl-L-alanyl-gamma-D-glutamyl-meso-2,6-diaminopimelate + D-Alanyl-D-alanine <=> ADP + Orthophosphate + UDP-N-acetylmuramoyl-L-alanyl-D-glutamyl-6-carboxy-L-lysyl-D-alanyl-D-alanine (R04617, EC 6.3.2.10). Catalysed by UDP-N-acetylmuramoyl-tripeptide--D-alanyl-D-alanine ligase: murF (S23_17150).
  UDP-N-acetylmuramoyl-L-alanyl-D-glutamyl-6-carboxy-L-lysyl-D-alanyl-D-alanine <=> Undecaprenyl-diphospho-N-acetylmuramoyl-L-alanyl-D-glutamyl-meso-2,6-diaminopimeloyl-D-alanyl-D-alanine. UDP-N-acetylmuramoyl-L-alanyl-D-glutamyl-6-carboxy-L-lysyl-D-alanyl-D-alanine + di-trans,poly-cis-Undecaprenyl phosphate <=> UMP + Undecaprenyl-diphospho-N-acetylmuramoyl-L-alanyl-D-glutamyl-meso-2,6-diaminopimeloyl-D-alanyl-D-alanine (R05630, EC 2.7.8.13). Catalysed by phospho-N-acetylmuramoyl-pentapeptide-transferase: mraY (S23_17160).
  Undecaprenyl-diphospho-N-acetylmuramoyl-L-alanyl-D-glutamyl-meso-2,6-diaminopimeloyl-D-alanyl-D-alanine <=> Undecaprenyl-diphospho-N-acetylmuramoyl-(N-acetylglucosamine)-L-alanyl-D-glutamyl-meso-2,6-diaminopimeloyl-D-alanyl-D-alanine. Undecaprenyl-diphospho-N-acetylmuramoyl-L-alanyl-D-glutamyl-meso-2,6-diaminopimeloyl-D-alanyl-D-alanine + UDP-N-acetyl-alpha-D-glucosamine <=> Undecaprenyl-diphospho-N-acetylmuramoyl-(N-acetylglucosamine)-L-alanyl-D-glutamyl-meso-2,6-diaminopimeloyl-D-alanyl-D-alanine + UDP (R05032, EC 2.4.1.227). Catalysed by UDP-N-acetylglucosamine--N-acetylmuramyl-(pentapeptide) pyrophosphoryl-undecaprenol N-acetylglucosamine transferase: murG (S23_17190).
  UDP-glucose <=> D-Glucose 1-phosphate. UDP-glucose + H2O <=> UMP + D-Glucose 1-phosphate (R00287, EC 3.6.1.9). Catalysed by nucleoside triphosphate diphosphatase: S23_36880.
  Sucrose <=> D-Glucose + D-Fructose. Sucrose + H2O <=> D-Fructose + D-Glucose (R00801, EC 3.2.1.20). Catalysed by alpha-glucosidase: aglA (S23_69080).
  UDP-glucose <=> alpha,alpha'-Trehalose 6-phosphate. UDP-glucose + alpha-D-Glucose 6-phosphate <=> UDP + alpha,alpha'-Trehalose 6-phosphate (R02737, EC 2.4.1.15). Catalysed by trehalose 6-phosphate synthase: otsA (S23_05080).
  alpha,alpha'-Trehalose 6-phosphate <=> alpha,alpha-Trehalose. alpha,alpha'-Trehalose 6-phosphate + H2O <=> alpha,alpha-Trehalose + Orthophosphate (R02778, EC 3.1.3.12). Catalysed by trehalose 6-phosphate phosphatase: otsB (S23_05070).
  Cellobiose <=> D-Glucose. Cellobiose + H2O <=> 2 D-Glucose (R00306, EC 3.2.1.21). Catalysed by beta-glucosidase: S23_21180.
  Cellulose <=> Cellodextrin. Cellulose + H2O <=> Cellulose + Cellodextrin (R11307, EC 3.2.1.4). Catalysed by endoglucanase: S23_66150.
  Cellodextrin <=> Cellobiose. Cellodextrin + (n-2) H2O <=> (n-2) D-Glucose + Cellobiose (R02887, EC 3.2.1.21). Catalysed by beta-glucosidase: S23_21180.
  Cellodextrin <=> Cellobiose (R11308, EC 3.2.1.4). Catalysed by endoglucanase: S23_66150.
  beta-D-Glucoside <=> D-Glucose. beta-D-Glucoside + H2O <=> D-Glucose + ROH (R03527, EC 3.2.1.21). Catalysed by beta-glucosidase: S23_21180.
  D-Glucuronolactone <=> D-Glucarate. D-Glucuronolactone + NAD+ + 2 H2O <=> D-Glucarate + NADH + H+ (R02957, EC 1.2.1.3). Catalysed by aldehyde dehydrogenase (NAD+): S23_06870, S23_51810, S23_62250.
  D-Glucarate <=> 5-Dehydro-4-deoxy-D-glucarate. D-Glucarate <=> 5-Dehydro-4-deoxy-D-glucarate + H2O (R02752, EC 4.2.1.40). Catalysed by glucarate dehydratase: gudD (S23_23770).
  5-Dehydro-4-deoxy-D-glucarate <=> 2,5-Dioxopentanoate. 5-Dehydro-4-deoxy-D-glucarate <=> 2,5-Dioxopentanoate + H2O + CO2 (R02279, EC 4.2.1.41). Catalysed by 5-dehydro-4-deoxyglucarate dehydratase: S23_23780.
  2,5-Dioxopentanoate <=> 2-Oxoglutarate. 2,5-Dioxopentanoate + NAD+ + H2O <=> 2-Oxoglutarate + NADH + H+ (R11768, EC 1.2.1.-). Catalysed by alpha-ketoglutaric semialdehyde dehydrogenase: S23_23760.
  D-Glucarate <=> 2-Dehydro-3-deoxy-D-glucarate. D-Glucarate <=> 2-Dehydro-3-deoxy-D-glucarate + H2O (R08056, EC 4.2.1.40). Catalysed by glucarate dehydratase: gudD.
  2-Dehydro-3-deoxy-L-arabinonate <=> 2,5-Dioxopentanoate. 2-Dehydro-3-deoxy-L-arabinonate <=> 2,5-Dioxopentanoate + H2O (R02278, EC 4.2.1.43). Catalysed by 2-keto-3-deoxy-L-arabinonate dehydratase: S23_65840.
  O-Succinyl-L-homoserine <=> L-Homocysteine. O-Succinyl-L-homoserine + Hydrogen sulfide <=> L-Homocysteine + Succinate (R01288, EC 2.5.1.-). Catalysed by O-succinylhomoserine sulfhydrylase: metZ (S23_67140).
  Indole-3-acetaldehyde <=> Indole-3-acetate. Indole-3-acetaldehyde + NAD+ + H2O <=> Indole-3-acetate + NADH + H+ (R02678, EC 1.2.1.3). Catalysed by aldehyde dehydrogenase (NAD+): S23_06870, S23_51810, S23_62250.
  (Indol-3-yl)acetamide <=> Indole-3-acetate. (Indol-3-yl)acetamide + H2O <=> Indole-3-acetate + Ammonia (R03096, EC 3.5.1.4, 3.5.1.-). Catalysed by amidase: bam, S23_06030, S23_08880, S23_15800, S23_45600, S23_46690, S23_47170, S23_47640, S23_51010, amiC, S23_66000, S23_68380; indoleacetamide hydrolase: S23_62090.
  (Indol-3-yl)acetamide <=> 3-Indoleacetonitrile. (Indol-3-yl)acetamide <=> 3-Indoleacetonitrile + H2O (R04020, EC 4.2.1.84). Catalysed by nitrile hydratase subunit alpha: nthA (S23_36770); nitrile hydratase subunit beta: nthB (S23_36780).
  3-Indoleacetonitrile <=> Indole-3-acetate. 3-Indoleacetonitrile + 2 H2O <=> Indole-3-acetate + Ammonia (R03093, EC 3.5.5.1). Catalysed by nitrilase: S23_10580, S23_17900, S23_30640.
  Benzoyl-CoA <=> Benzoate. ATP + Benzoate + CoA <=> AMP + Diphosphate + Benzoyl-CoA (R01422, EC 6.2.1.25). Catalysed by 4-hydroxybenzoate-CoA ligase: S23_67390.
  4-Hydroxybenzoyl-CoA <=> 4-Hydroxybenzoate. ATP + 4-Hydroxybenzoate + CoA <=> AMP + Diphosphate + 4-Hydroxybenzoyl-CoA (R01300, EC 6.2.1.27). Catalysed by 4-hydroxybenzoate-CoA ligase: S23_67390.
  4-Hydroxybenzoyl-CoA <=> 4-Hydroxybenzoate. 4-Hydroxybenzoyl-CoA + H2O <=> 4-Hydroxybenzoate + CoA (R01301, EC 3.1.2.23). Catalysed by 4-hydroxybenzoyl-CoA thioesterase: S23_09410.
  Phenylacetyl-CoA <=> Phenylacetic acid. Phenylacetyl-CoA + H2O <=> Phenylacetic acid + CoA (R09840, EC 3.1.2.-). Catalysed by acyl-CoA thioesterase: paaI (S23_51190).
  3-Oxoadipate <=> 2-Maleylacetate. 3-Oxoadipate + NAD+ <=> 2-Maleylacetate + NADH + H+ (R02988, EC 1.3.1.32). Catalysed by maleylacetate reductase: macA, S23_68120.
  3-Oxoadipate <=> 2-Maleylacetate. 3-Oxoadipate + NADP+ <=> 2-Maleylacetate + NADPH + H+ (R02989, EC 1.3.1.32). Catalysed by maleylacetate reductase: macA, S23_68120.
  L-Formylkynurenine <=> Formylanthranilate. L-Formylkynurenine + H2O <=> Formylanthranilate + L-Alanine (R03936, EC 3.7.1.3). Catalysed by kynureninase: S23_40980.
  Formylanthranilate <=> Anthranilate. Formylanthranilate + H2O <=> Formate + Anthranilate (R00988, EC 3.5.1.9). Catalysed by arylformamidase: S23_41000.
  Anthranilate <=> L-Kynurenine. L-Kynurenine + H2O <=> Anthranilate + L-Alanine (R00987, EC 3.7.1.3). Catalysed by kynureninase: S23_40980.
  3-Hydroxyanthranilate <=> Cinnavalininate. 2 3-Hydroxyanthranilate + 4 Oxygen <=> Cinnavalininate + 2 Superoxide + 2 Hydrogen peroxide + 2 H+ (R02670, EC 1.11.1.21, 1.11.1.6). Catalysed by catalase: S23_13310, S23_39650; catalase-peroxidase: katG.
  Nicotinate D-ribonucleotide <=> Nicotinate. Nicotinate D-ribonucleotide + Diphosphate + ADP + Orthophosphate <=> Nicotinate + 5-Phospho-alpha-D-ribose 1-diphosphate + ATP + H2O + H+ (R01724, EC 6.3.4.21). Catalysed by nicotinate phosphoribosyltransferase: pncB (S23_56990).
  Nicotinate <=> Nicotinamide. Nicotinamide + H2O <=> Nicotinate + Ammonia (R01268, EC 3.5.1.19). Catalysed by nicotinamidase/pyrazinamidase: pncA (S23_35630).
  Nicotinate D-ribonucleotide <=> Deamino-NAD+. Deamino-NAD+ + H2O <=> AMP + Nicotinate D-ribonucleotide (R03004, EC 3.6.1.22, 3.6.1.9). Catalysed by NAD+ diphosphatase: S23_66530; nucleoside triphosphate diphosphatase: S23_36880.
  Nicotinate D-ribonucleotide <=> Nicotinate D-ribonucleoside. Nicotinate D-ribonucleotide + H2O <=> Nicotinate D-ribonucleoside + Orthophosphate (R03346, EC 3.1.3.5). Catalysed by 5'-nucleotidase: S23_53180; 5'/3'-nucleotidase: surE.
  NAD+ <=> NADP+. ATP + NAD+ <=> ADP + NADP+ (R00104, EC 2.7.1.23). Catalysed by NAD+ kinase: S23_27350.
  NAD+ <=> Nicotinamide. NAD+ + Histone N6-acetyl-L-lysine + H2O <=> Nicotinamide + Histone-L-lysine + O-Acetyl-ADP-ribose + H+ (R10633, EC 2.3.1.286). Catalysed by NAD-dependent protein deacetylase/lipoamidase: S23_37860.
  NAD+ <=> Nicotinamide. NAD+ + Protein N6-acetyl-L-lysine + H2O <=> Nicotinamide + Protein lysine + O-Acetyl-ADP-ribose + H+ (R10634, EC 2.3.1.286). Catalysed by NAD-dependent protein deacetylase/lipoamidase: S23_37860.
  NAD+ <=> NADP+. NADPH + NAD+ + H+ <=> NADP+ + NADH + H+ (R13176, EC 7.1.1.1). Catalysed by proton-translocating NAD(P)+ transhydrogenase subunit alpha: pntA (S23_12010), pntAB (S23_12020); proton-translocating NAD(P)+ transhydrogenase subunit beta: pntB (S23_12030).
  dGDP <=> dGTP. dGTP + Pyruvate <=> dGDP + Phosphoenolpyruvate (R01858, EC 2.7.1.40). Catalysed by pyruvate kinase: pykA.
  dGDP <=> dGMP. ATP + dGMP <=> ADP + dGDP (R02090, EC 2.7.4.8). Catalysed by guanylate kinase: gmk.
  dCDP <=> dCMP. ATP + dCMP <=> ADP + dCDP (R01665, EC 2.7.4.25). Catalysed by CMP/dCMP kinase: cmk.
  GDP-mannose <=> GDP-D-mannuronate. GDP-mannose + H2O + 2 NAD+ <=> GDP-D-mannuronate + 2 NADH + 2 H+ (R00880, EC 1.1.1.132). Catalysed by GDP-mannose 6-dehydrogenase: S23_62720.
  L-Alanine <=> L-Aspartate. L-Aspartate <=> L-Alanine + CO2 (R00397, EC 4.1.1.12). Catalysed by aspartate 4-decarboxylase: S23_35870.
  L-Alanine <=> D-Alanine (R00401, EC 5.1.1.1). Catalysed by alanine racemase: alr (S23_41890).
  2,3-Dihydroxytoluene <=> 2-Hydroxy-6-keto-2,4-heptadienoate. 2,3-Dihydroxytoluene + Oxygen <=> 2-Hydroxy-6-keto-2,4-heptadienoate (R04089, EC 1.13.11.2). Catalysed by catechol 2,3-dioxygenase: S23_59020, S23_67890.
  Formate <=> CO2. Formate + NAD+ <=> H+ + CO2 + NADH (R00519, EC 1.17.1.9). Catalysed by formate dehydrogenase major subunit: S23_13200, fdhF (S23_48660), S23_57160; formate dehydrogenase iron-sulfur subunit: S23_13190, nuoF (S23_48650); formate dehydrogenase subunit delta: S23_48680; formate dehydrogenase subunit gamma: S23_13180, nuoE (S23_48640); formate dehydrogenase beta subunit: S23_57170.
  Formyl-CoA <=> Oxalyl-CoA. Oxalyl-CoA <=> Formyl-CoA + CO2 (R01908, EC 4.1.1.8). Catalysed by oxalyl-CoA decarboxylase: oxc (S23_48410).
  Formyl-CoA + Oxalate <=> Oxalyl-CoA + Formate. Formyl-CoA + Oxalate <=> Formate + Oxalyl-CoA (R07290, EC 2.8.3.16). Catalysed by formyl-CoA transferase: S23_48420.
  Formate <=> Oxalate. Oxalate <=> Formate + CO2 (R00522, EC 4.1.1.2). Catalysed by oxalate decarboxylase: S23_13380.
  4-Guanidinobutanamide <=> 4-Guanidinobutanoate. 4-Guanidinobutanamide + H2O <=> 4-Guanidinobutanoate + Ammonia (R03180, EC 3.5.1.4). Catalysed by amidase: bam, S23_06030, S23_08880, S23_15800, S23_45600, S23_46690, S23_47170, S23_47640, S23_51010, amiC, S23_66000, S23_68380.
  D-Arginine <=> 5-Guanidino-2-oxopentanoate. D-Arginine + 2-Oxo acid <=> 5-Guanidino-2-oxopentanoate + D-Amino acid (R02924, EC 2.6.1.21). Catalysed by D-alanine transaminase: S23_62140.
  L-Arginine <=> Octopine. Octopine + H2O + Acceptor <=> L-Arginine + Pyruvate + Reduced acceptor (R12707). Catalysed by octopine oxidase subunit A: ooxA (S23_11390); octopine oxidase subunit B: S23_11370.
  Indole <=> L-Tryptophan. L-Serine + Indole <=> L-Tryptophan + H2O (R00674, EC 4.2.1.20). Catalysed by tryptophan synthase alpha chain: trpA; tryptophan synthase beta chain: trpB.
  3-Dehydroshikimate <=> Shikimate. Shikimate + NAD+ <=> 3-Dehydroshikimate + NADH + H+ (R06847, EC 1.1.1.24). Catalysed by quinate/shikimate dehydrogenase (NAD+): aroE (S23_67540).
  Pyridoxal phosphate <=> Pyridoxamine phosphate. Pyridoxamine phosphate + H2O + Oxygen <=> Pyridoxal phosphate + Ammonia + Hydrogen peroxide (R00277, EC 1.4.3.5). Catalysed by pyridoxamine 5'-phosphate oxidase: pdxH.
  Pyridoxamine phosphate <=> Pyridoxamine. ATP + Pyridoxamine <=> ADP + Pyridoxamine phosphate (R02493, EC 2.7.1.35). Catalysed by pyridoxine kinase: S23_40310.
  D-Gluconic acid <=> D-Glucono-1,5-lactone. D-Glucono-1,5-lactone + H2O <=> D-Gluconic acid (R01519, EC 3.1.1.17). Catalysed by gluconolactonase: S23_16070, S23_18910, S23_45340, S23_50560, S23_51800, S23_51880.
  D-Glucono-1,5-lactone <=> beta-D-Glucose. beta-D-Glucose + NAD+ <=> D-Glucono-1,5-lactone + NADH + H+ (R01520, EC 1.1.1.47). Catalysed by glucose 1-dehydrogenase: gdh (S23_11440), S23_14710.
  D-Glucono-1,5-lactone <=> beta-D-Glucose. beta-D-Glucose + NADP+ <=> D-Glucono-1,5-lactone + NADPH + H+ (R01521, EC 1.1.1.47). Catalysed by glucose 1-dehydrogenase: gdh, S23_14710.
  D-Glucono-1,5-lactone <=> D-Glucose. D-Glucose + Ubiquinone <=> D-Glucono-1,5-lactone + Ubiquinol (R06620, EC 1.1.5.2). Catalysed by quinoprotein glucose dehydrogenase: S23_24770.
  D-Gluconic acid <=> 6-Phospho-D-gluconate. ATP + D-Gluconic acid <=> ADP + 6-Phospho-D-gluconate (R01737, EC 2.7.1.12). Catalysed by gluconokinase: S23_15510.
